AGORA2 Helicobacter pylori B8: Fructose and mannose metabolism
Organism: Helicobacter pylori B8
9 reactions and 11 genes.
Reactions are grouped by the subsystem they have in other AGORA2 strains.

reaction | equation | compartment | EC | gene rule | PMID
MAN1PT2: Mannose-1-Phosphate Guanylyltransferase (GDP) | GDP + H+ + D-Mannose 1-phosphate → GDP-alpha-D-mannose(2-) + phosphate | cytoplasm | 2.7.7.22 | HPB8_RS07480 or HPB8_RS07480 | -
GMAND: GDP-D-Mannose Dehydratase | GDP-alpha-D-mannose(2-) → GDP-4-dehydro-6-deoxy-alpha-D-mannose(2-) + H2O | cytoplasm | 4.2.1.47 | WP_000659801.1 or HPB8_RS07475 | -
GFUCS: GDP-L-Fucose Synthase | GDP-4-dehydro-6-deoxy-alpha-D-mannose(2-) + H+ + NADPH → GDP-L-fucose(2-) + NADP+ | cytoplasm | 1.1.1.271 | HPB8_RS07470 | -
PMANM: Phosphomannomutase | D-Mannose 1-phosphate ⇌ D-Mannose 6-phosphate | cytoplasm | 5.4.2.8 | HPB8_RS00970 | -
MAN6PI: Mannose-6-Phosphate Isomerase | D-Mannose 6-phosphate ⇌ D-Fructose 6-phosphate | cytoplasm | 5.3.1.8 | HPB8_RS07480 | -
SCALDOR: salicylaldehyde:NAD+ oxidoreductase | H2O + NAD+ + Salicylaldehyde ⇌ 2 H+ + NADH + Salicylic acid, o-Hydroxybenzoic acid | cytoplasm | - | HPB8_RS01440 or WP_000860950.1 | -
XYLI2: xylose isomerase | D-glucose ⇌ D-Fructose | cytoplasm | 5.3.1.5 | WP_000957637.1 or HPB8_RS01560 | -
KHK: Ketohexokinase | ATP + D-Fructose → ADP + D-Fructose 1-phosphate + H+ | cytoplasm | 2.7.1.3 | WP_065757287.1 | -
FBA2: D-Fructose 1-Phosphate D-Glyceraldehyde-3-Phosphate-Lyase | D-Fructose 1-phosphate ⇌ Dihydroxyacetone phosphate + D-Glyceraldehyde | cytoplasm | 4.1.2.13 | HPB8_RS06585 | -

Genes: HPB8_RS06585, HPB8_RS07470, WP_000659801.1, HPB8_RS07475, WP_065757287.1, HPB8_RS07480, HPB8_RS00970, HPB8_RS01440, WP_000860950.1, WP_000957637.1, HPB8_RS01560